blankName (saracardoso/Metabolic_Models): N-glycan metabolism
Organism: Homo sapiens
84 reactions and 69 genes.

1. MAR07274, EC 2.4.1.258
   dolichyl-phosphate-D-mannose + G00006 => dolichyl-phosphate + G10595 + H+  (endoplasmic reticulum)
   Genes: ALG3
   KEGG R06258; MetaNetX MNXR110092

2. MAR07261, EC 2.4.1.256
   dolichyl-phosphate + H2O => dolichol + Pi  (endoplasmic reticulum)
   Genes: ALG10
   KEGG R04861; MetaNetX MNXR109172, MNXR97724 Closed in the default model.

3. Dolichol Diffusion, Human (Uterus) (MAR00333), EC 3.6.1.43
   dolichol [endoplasmic reticulum] => dolichol [cytosol]
   MetaNetX MNXR97704 Closed in the default model.

4. MAR07263, EC 2.7.1.108
   CTP + dolichol => CDP + dolichyl-phosphate + H+  (cytosol)
   Genes: DOLK
   KEGG R01018; MetaNetX MNXR106791 Closed in the default model.

5. MAR07264, EC 2.7.8.15
   dolichyl-phosphate + UDP-N-acetylglucosamine => N-acetyl-D-glucosaminyldiphosphodolichol + UMP  (cytosol)
   Genes: DPAGT1
   KEGG R05969; MetaNetX MNXR106786

6. MAR07265, EC 2.4.1.141
   N-acetyl-D-glucosaminyldiphosphodolichol + UDP-N-acetylglucosamine => H+ + N,N-chitobiosyldiphosphodolichol + UDP  (cytosol)
   Genes: ALG13 or ALG14
   KEGG R05970; MetaNetX MNXR100208

7. MAR07266, EC 2.4.1.142
   GDP-mannose + N,N-chitobiosyldiphosphodolichol => beta-D-mannosyldiacetylchitobiosyldiphosphodolichol + GDP + H+  (cytosol)
   Genes: ALG1
   KEGG R05972; MetaNetX MNXR108930

8. MAR07267, EC 2.4.1.132
   beta-D-mannosyldiacetylchitobiosyldiphosphodolichol + GDP-mannose => alpha-D-mannosyl-beta-D-mannosyl-diacetylchitobiosyldiphosphodolichol + GDP + H+  (cytosol)
   Genes: ALG2
   KEGG R05002; MetaNetX MNXR109280

9. MAR07268, EC 2.4.1.257
   alpha-D-mannosyl-beta-D-mannosyl-diacetylchitobiosyldiphosphodolichol + GDP-mannose => G00005 + GDP + H+  (cytosol)
   Genes: ALG2
   KEGG R06238; MetaNetX MNXR110084

10. MAR07269, EC 2.4.1.131
   G00005 + GDP-mannose => G10526 + GDP + H+  (cytosol)
   Genes: ALG11
   KEGG R06127; MetaNetX MNXR110030

11. MAR07270, EC 2.4.1.131
   G10526 + GDP-mannose => G00006 + GDP + H+  (cytosol)
   Genes: ALG11
   KEGG R06128; MetaNetX MNXR110031

12. MAR07271, EC 2.4.1.83
   dolichyl-phosphate + GDP-mannose => dolichyl-phosphate-D-mannose + GDP  (cytosol)
   Genes: (DPM1 and DPM2 and DPM3) or ALG12
   KEGG R01009; MetaNetX MNXR106788

13. UDPglucose:Dolichyl-Phosphate Beta-D-Glucosyltransferase (Liver) (MAR01818), EC 2.4.1.117
   dolichyl-phosphate + UDP-glucose => UDP + dolichyl-D-glucosyl-phosphate  (cytosol)
   Genes: ALG5
   Evidence: PMID 8280060
   MetaNetX MNXR105050

14. Dolichyl Beta-D-Glucosyl Phosphate Flippase (Liver) (MAR00316)
   dolichyl-D-glucosyl-phosphate [cytosol] => dolichyl-D-glucosyl-phosphate [endoplasmic reticulum]
   Evidence: PMID 12137737
   MetaNetX MNXR97697

15. MAR07279, EC 2.4.1.267
   dolichyl-D-glucosyl-phosphate + G00007 => dolichyl-phosphate + G10598 + H+  (endoplasmic reticulum)
   Genes: ALG6
   KEGG R06262; MetaNetX MNXR110096

16. MAR07278, EC 2.4.1.117
   dolichyl-phosphate + UDP-glucose => dolichyl-D-glucosyl-phosphate + UDP  (endoplasmic reticulum)
   Genes: ALG5
   KEGG R01005; MetaNetX MNXR106784

17. MAR07280, EC 2.4.1.265
   dolichyl-D-glucosyl-phosphate + G10598 => dolichyl-phosphate + G10599 + H+  (endoplasmic reticulum)
   Genes: ALG8
   KEGG R06263; MetaNetX MNXR110097

18. MAR07281, EC 2.4.1.256
   dolichyl-D-glucosyl-phosphate + G10599 => (Glc)3 (GlcNAc)2 (Man)9 (PP-Dol)1 + dolichyl-phosphate + H+  (endoplasmic reticulum)
   Genes: ALG10 or ALG10B or ALG8
   KEGG R06264; MetaNetX MNXR110098

19. MAR07285, EC 2.4.99.18
   (Glc)3 (GlcNAc)2 (Man)9 (PP-Dol)1 + [protein]-L-asparagine => (alpha-D-Glucosyl)3-(alpha-D-mannosyl)8-beta-D-mannosyl-diacetylchitobiosyl-L-asparagine (protein) + dolichyl-diphosphate + H+  (endoplasmic reticulum)
   Genes: (RPN2 and DAD1 and STT3A and RPN1 and DDOST) or (TUSC3 and RPN2 and DAD1 and STT3B and RPN1 and DDOST)
   MetaNetX MNXR97691

20. MAR07286, EC 3.2.1.106
   (alpha-D-Glucosyl)3-(alpha-D-mannosyl)8-beta-D-mannosyl-diacetylchitobiosyl-L-asparagine (protein) + H2O => (alpha-D-Glucosyl)2-(alpha-D-mannosyl)8-beta-D-mannosyl-diacetylchitobiosyl-L-asparagine (protein) + glucose  (endoplasmic reticulum)
   Genes: MOGS
   MetaNetX MNXR101502

21. MAR07287, EC 3.2.1.84
   (alpha-D-Glucosyl)2-(alpha-D-mannosyl)8-beta-D-mannosyl-diacetylchitobiosyl-L-asparagine (protein) + H2O => (alpha-D-Glucosyl)-(alpha-D-mannosyl)8-beta-D-mannosyl-diacetylchitobiosyl-L-asparagine (protein) + glucose  (endoplasmic reticulum)
   Genes: GANAB
   MetaNetX MNXR101506

22. MAR07288
   (alpha-D-Glucosyl)-(alpha-D-mannosyl)8-beta-D-mannosyl-diacetylchitobiosyl-L-asparagine (protein) + H2O => glucosyl-(alpha-D-mannosyl)7-beta-D-mannosyl-diacetylchitobiosyl-L-asparagine, isoform C (protein) + mannose  (endoplasmic reticulum)
   MetaNetX MNXR101381

23. MAR07291, EC 3.2.1.113
   glucosyl-(alpha-D-mannosyl)7-beta-D-mannosyl-diacetylchitobiosyl-L-asparagine, isoform C (protein) + H2O => glucosyl-(alpha-D-mannosyl)6-beta-D-mannosyl-diacetylchitobiosyl-L-asparagine (protein) + mannose  (endoplasmic reticulum)
   Genes: MAN1A1 or MAN1C1 or MAN1B1 or MAN1A2
   MetaNetX MNXR101378

24. MAR07289, EC 3.2.1.113
   (alpha-D-Glucosyl)-(alpha-D-mannosyl)8-beta-D-mannosyl-diacetylchitobiosyl-L-asparagine (protein) + H2O => glucosyl-(alpha-D-mannosyl)7-beta-D-mannosyl-diacetylchitobiosyl-L-asparagine, isoform B (protein) + mannose  (endoplasmic reticulum)
   Genes: MAN1A1 or MAN1C1 or MAN1B1 or MAN1A2
   MetaNetX MNXR101379 Closed in the default model.

25. MAR07292
   glucosyl-(alpha-D-mannosyl)7-beta-D-mannosyl-diacetylchitobiosyl-L-asparagine, isoform B (protein) + H2O => glucosyl-(alpha-D-mannosyl)6-beta-D-mannosyl-diacetylchitobiosyl-L-asparagine (protein) + mannose  (endoplasmic reticulum)
   MetaNetX MNXR101380 Closed in the default model.

26. MAR07290
   (alpha-D-Glucosyl)-(alpha-D-mannosyl)8-beta-D-mannosyl-diacetylchitobiosyl-L-asparagine (protein) + H2O => (alpha-D-mannosyl)8-beta-D-mannosyl-diacetylchitobiosyl-L-asparagine (protein) + glucose  (endoplasmic reticulum)
   MetaNetX MNXR101511 Closed in the default model.

27. MAR07293, EC 3.2.1.113
   (alpha-D-mannosyl)8-beta-D-mannosyl-diacetylchitobiosyl-L-asparagine (protein) + H2O => (alpha-D-mannosyl)7-beta-D-mannosyl-diacetylchitobiosyl-L-asparagine, isoform B (protein) + mannose  (endoplasmic reticulum)
   Genes: MAN1A1 or MAN1C1 or MAN1B1 or MAN1A2
   MetaNetX MNXR101652 Closed in the default model.

28. MAR08691
   dolichyl-diphosphate + H2O => dolichyl-phosphate + H+ + Pi  (endoplasmic reticulum)
   Genes: DOLPP1
   KEGG R01004; MetaNetX MNXR106783

29. MAR08692
   dolichyl-D-glucosyl-phosphate + H2O => dolichyl-phosphate + glucose + H+  (endoplasmic reticulum)
   MetaNetX MNXR97703 Closed in the default model.

30. MAR07275, EC 2.4.1.259
   dolichyl-phosphate-D-mannose + G10595 => dolichyl-phosphate + G10596 + H+  (endoplasmic reticulum)
   Genes: (DPM1 and DPM2 and DPM3) or ALG9
   KEGG R06259; MetaNetX MNXR110093

31. MAR07276, EC 2.4.1.260
   dolichyl-phosphate-D-mannose + G10596 => dolichyl-phosphate + G10597 + H+  (endoplasmic reticulum)
   Genes: ALG12 or ALG3
   KEGG R06260; MetaNetX MNXR110094

32. MAR07277, EC 2.4.1.261
   dolichyl-phosphate-D-mannose + G10597 => dolichyl-phosphate + G00007 + H+  (endoplasmic reticulum)
   Genes: ALG9
   KEGG R06261; MetaNetX MNXR110095

33. MAR07301
   (alpha-D-Glucosyl)3-(alpha-D-mannosyl)8-beta-D-mannosyl-diacetylchitobiosyl-L-asparagine (protein) + 4 H2O => (alpha-D-mannosyl)7-beta-D-mannosyl-diacetylchitobiosyl-L-asparagine, isoform A (protein) + 3 glucose + mannose  (Golgi apparatus)
   MetaNetX MNXR97928 Closed in the default model.

34. MAR07310, EC 3.2.1.113
   (alpha-D-mannosyl)7-beta-D-mannosyl-diacetylchitobiosyl-L-asparagine, isoform A (protein) + H2O => (alpha-D-mannosyl)6-beta-D-mannosyl-diacetylchitobiosyl-L-asparagine (protein) (A) + mannose  (Golgi apparatus)
   Genes: MAN1A1 or MAN1C1 or MAN1B1 or MAN1A2
   MetaNetX MNXR101646 Closed in the default model.

35. MAR07315, EC 3.2.1.113
   (alpha-D-mannosyl)6-beta-D-mannosyl-diacetylchitobiosyl-L-asparagine (protein) (A) + H2O => (alpha-D-mannosyl)5-beta-D-mannosyl-diacetylchitobiosyl-L-asparagine (protein) (C) + mannose  (Golgi apparatus)
   Genes: MAN1A1 or MAN1C1 or MAN1B1 or MAN1A2
   MetaNetX MNXR101644 Closed in the default model.

36. MAR07320, EC 3.2.1.113
   (alpha-D-mannosyl)5-beta-D-mannosyl-diacetylchitobiosyl-L-asparagine (protein) (C) + H2O => (alpha-D-mannosyl)4-beta-D-mannosyl-diacetylchitobiosyl-L-asparagine (protein) + mannose  (Golgi apparatus)
   Genes: MAN1A1 or MAN1C1 or MAN1B1 or MAN1A2
   MetaNetX MNXR101638 Closed in the default model.

37. MAR07323, EC 2.4.1.101
   (alpha-D-mannosyl)4-beta-D-mannosyl-diacetylchitobiosyl-L-asparagine (protein) + UDP-N-acetylglucosamine => H+ + nm4masn + UDP  (Golgi apparatus)
   Genes: MGAT1
   MetaNetX MNXR101288

38. MAR07324, EC 3.2.1.114
   2 H2O + nm4masn => 2 mannose + nm2masn  (Golgi apparatus)
   Genes: MAN2A1 or MAN2A2
   MetaNetX MNXR101283

39. MAR07325, EC 2.4.1.143
   nm2masn + UDP-N-acetylglucosamine => H+ + n2m2masn + UDP  (Golgi apparatus)
   Genes: MGAT2
   MetaNetX MNXR101310

40. MAR07326, EC 2.4.1.144
   n2m2masn + UDP-N-acetylglucosamine => H+ + n2m2nmasn + UDP  (Golgi apparatus)
   Genes: MGAT3
   KEGG R05986; MetaNetX MNXR101293, MNXR109977

41. MAR07327, EC 2.4.1.145
   n2m2masn + UDP-N-acetylglucosamine => G00020 + H+ + UDP  (Golgi apparatus)
   Genes: MGAT4A or MGAT4B or MGAT4C
   KEGG R05987; MetaNetX MNXR109978 Closed in the default model.

42. MAR07328, EC 2.4.1.155
   G00020 + UDP-N-acetylglucosamine => G00021 + H+ + UDP  (Golgi apparatus)
   Genes: MGAT5
   KEGG R05991; MetaNetX MNXR109982 Closed in the default model.

43. MAR07329, EC 2.4.1.201
   G00021 + UDP-N-acetylglucosamine => G00022 + H+ + UDP  (Golgi apparatus)
   Genes: MGAT4C
   Evidence: PMID 10570912
   KEGG R05992; MetaNetX MNXR109983 Closed in the default model.

44. MAR07332, EC 2.4.1.68
   GDP-L-fucose + n2m2masn => fn2m2masn + GDP + H+  (Golgi apparatus)
   Genes: FUT8
   MetaNetX MNXR99085 Closed in the default model.

45. MAR07333, EC 2.4.1.38
   fn2m2masn + 2 UDP-galactose => 2 H+ + l2fn2m2masn + 2 UDP  (Golgi apparatus)
   Genes: B4GALT1 or B4GALT2 or B4GALT5 or B4GALT3
   MetaNetX MNXR99822 Closed in the default model.

46. MAR07334, EC 2.4.99.1
   2 CMP-N-acetylneuraminate + l2fn2m2masn => 2 CMP + 2 H+ + PA6  (Golgi apparatus)
   Genes: ST6GAL1 or ST6GAL2
   MetaNetX MNXR104148 Closed in the default model.

47. MAR08693, EC 2.4.1.145
   n2m2masn + UDP-N-acetylglucosamine => H+ + n3m2masn + UDP  (Golgi apparatus)
   Genes: MGAT4A or MGAT4B or MGAT4C
   MetaNetX MNXR101292 Closed in the default model.

48. MAR08694, EC 2.4.1.155
   n3m2masn + UDP-N-acetylglucosamine => H+ + n4m2masn + UDP  (Golgi apparatus)
   Genes: MGAT5
   MetaNetX MNXR101308 Closed in the default model.

49. MAR08695
   n4m2masn + UDP-N-acetylglucosamine => H+ + n5m2masn + UDP  (Golgi apparatus)
   MetaNetX MNXR101304 Closed in the default model.

50. MAR07313, EC 3.2.1.113
   (alpha-D-mannosyl)7-beta-D-mannosyl-diacetylchitobiosyl-L-asparagine, isoform A (protein) + H2O => (alpha-D-mannosyl)6-beta-D-mannosyl-diacetylchitobiosyl-L-asparagine (protein) (C) + mannose  (Golgi apparatus)
   Genes: MAN1A1 or MAN1C1 or MAN1B1 or MAN1A2
   MetaNetX MNXR101649 Closed in the default model.

51. MAR07319, EC 3.2.1.113
   (alpha-D-mannosyl)6-beta-D-mannosyl-diacetylchitobiosyl-L-asparagine (protein) (C) + H2O => (alpha-D-mannosyl)5-beta-D-mannosyl-diacetylchitobiosyl-L-asparagine (protein) (C) + mannose  (Golgi apparatus)
   Genes: MAN1A1 or MAN1C1 or MAN1B1 or MAN1A2
   MetaNetX MNXR101645 Closed in the default model.

52. MAR07302
   (alpha-D-Glucosyl)2-(alpha-D-mannosyl)8-beta-D-mannosyl-diacetylchitobiosyl-L-asparagine (protein) + 3 H2O => (alpha-D-mannosyl)7-beta-D-mannosyl-diacetylchitobiosyl-L-asparagine, isoform A (protein) + 2 glucose + mannose  (Golgi apparatus)
   MetaNetX MNXR97927 Closed in the default model.

53. MAR07303
   (alpha-D-Glucosyl)-(alpha-D-mannosyl)8-beta-D-mannosyl-diacetylchitobiosyl-L-asparagine (protein) + 2 H2O => (alpha-D-mannosyl)7-beta-D-mannosyl-diacetylchitobiosyl-L-asparagine, isoform A (protein) + glucose + mannose  (Golgi apparatus)
   MetaNetX MNXR97926 Closed in the default model.

54. MAR07304
   glucosyl-(alpha-D-mannosyl)7-beta-D-mannosyl-diacetylchitobiosyl-L-asparagine, isoform C (protein) + 2 H2O => (alpha-D-mannosyl)6-beta-D-mannosyl-diacetylchitobiosyl-L-asparagine (protein) (C) + glucose + mannose  (Golgi apparatus)
   MetaNetX MNXR97929 Closed in the default model.

55. MAR07305
   glucosyl-(alpha-D-mannosyl)7-beta-D-mannosyl-diacetylchitobiosyl-L-asparagine, isoform B (protein) + 2 H2O => (alpha-D-mannosyl)6-beta-D-mannosyl-diacetylchitobiosyl-L-asparagine (protein) (B2) + glucose + mannose  (Golgi apparatus)
   MetaNetX MNXR97930 Closed in the default model.

56. MAR07317, EC 3.2.1.113
   (alpha-D-mannosyl)6-beta-D-mannosyl-diacetylchitobiosyl-L-asparagine (protein) (B2) + H2O => (alpha-D-mannosyl)5-beta-D-mannosyl-diacetylchitobiosyl-L-asparagine (protein) (B1) + mannose  (Golgi apparatus)
   Genes: MAN1A1 or MAN1C1 or MAN1B1 or MAN1A2
   MetaNetX MNXR101642 Closed in the default model.

57. MAR07321, EC 3.2.1.113
   (alpha-D-mannosyl)5-beta-D-mannosyl-diacetylchitobiosyl-L-asparagine (protein) (B1) + H2O => (alpha-D-mannosyl)4-beta-D-mannosyl-diacetylchitobiosyl-L-asparagine (protein) + mannose  (Golgi apparatus)
   Genes: MAN1A1 or MAN1C1 or MAN1B1 or MAN1A2
   MetaNetX MNXR101639

58. MAR07318, EC 3.2.1.113
   (alpha-D-mannosyl)6-beta-D-mannosyl-diacetylchitobiosyl-L-asparagine (protein) (B2) + H2O => (alpha-D-mannosyl)5-beta-D-mannosyl-diacetylchitobiosyl-L-asparagine (protein) (B2) + mannose  (Golgi apparatus)
   Genes: MAN1A1 or MAN1C1 or MAN1B1 or MAN1A2
   MetaNetX MNXR101643 Closed in the default model.

59. MAR07322, EC 3.2.1.113
   (alpha-D-mannosyl)5-beta-D-mannosyl-diacetylchitobiosyl-L-asparagine (protein) (B2) + H2O => (alpha-D-mannosyl)4-beta-D-mannosyl-diacetylchitobiosyl-L-asparagine (protein) + mannose  (Golgi apparatus)
   Genes: MAN1A1 or MAN1C1 or MAN1B1 or MAN1A2
   MetaNetX MNXR101640 Closed in the default model.

60. MAR07306
   glucosyl-(alpha-D-mannosyl)6-beta-D-mannosyl-diacetylchitobiosyl-L-asparagine (protein) + 2 H2O => (alpha-D-mannosyl)5-beta-D-mannosyl-diacetylchitobiosyl-L-asparagine (protein) (B1) + glucose + mannose  (Golgi apparatus)
   MetaNetX MNXR97931

61. MAR07308, EC 3.2.1.113
   (alpha-D-mannosyl)8-beta-D-mannosyl-diacetylchitobiosyl-L-asparagine (protein) + H2O => (alpha-D-mannosyl)7-beta-D-mannosyl-diacetylchitobiosyl-L-asparagine, isoform A (protein) + mannose  (Golgi apparatus)
   Genes: MAN1A1 or MAN1C1 or MAN1B1 or MAN1A2
   MetaNetX MNXR101651 Closed in the default model.

62. MAR07309, EC 3.2.1.113
   (alpha-D-mannosyl)8-beta-D-mannosyl-diacetylchitobiosyl-L-asparagine (protein) + H2O => (alpha-D-mannosyl)7-beta-D-mannosyl-diacetylchitobiosyl-L-asparagine, isoform C (protein) + mannose  (Golgi apparatus)
   Genes: MAN1A1 or MAN1C1 or MAN1B1 or MAN1A2
   MetaNetX MNXR101653 Closed in the default model.

63. MAR07314, EC 3.2.1.113
   (alpha-D-mannosyl)7-beta-D-mannosyl-diacetylchitobiosyl-L-asparagine, isoform C (protein) + H2O => (alpha-D-mannosyl)6-beta-D-mannosyl-diacetylchitobiosyl-L-asparagine (protein) (C) + mannose  (Golgi apparatus)
   Genes: MAN1A1 or MAN1C1 or MAN1B1 or MAN1A2
   MetaNetX MNXR101650 Closed in the default model.

64. MAR07311, EC 3.2.1.113
   (alpha-D-mannosyl)7-beta-D-mannosyl-diacetylchitobiosyl-L-asparagine, isoform B (protein) + H2O => (alpha-D-mannosyl)6-beta-D-mannosyl-diacetylchitobiosyl-L-asparagine (protein) (B1) + mannose  (Golgi apparatus)
   Genes: MAN1A1 or MAN1C1 or MAN1B1 or MAN1A2
   MetaNetX MNXR101647 Closed in the default model.

65. MAR07316, EC 3.2.1.113
   (alpha-D-mannosyl)6-beta-D-mannosyl-diacetylchitobiosyl-L-asparagine (protein) (B1) + H2O => (alpha-D-mannosyl)5-beta-D-mannosyl-diacetylchitobiosyl-L-asparagine (protein) (B1) + mannose  (Golgi apparatus)
   Genes: MAN1A1 or MAN1C1 or MAN1B1 or MAN1A2
   MetaNetX MNXR101641 Closed in the default model.

66. MAR07312, EC 3.2.1.113
   (alpha-D-mannosyl)7-beta-D-mannosyl-diacetylchitobiosyl-L-asparagine, isoform B (protein) + H2O => (alpha-D-mannosyl)6-beta-D-mannosyl-diacetylchitobiosyl-L-asparagine (protein) (B2) + mannose  (Golgi apparatus)
   Genes: MAN1A1 or MAN1C1 or MAN1B1 or MAN1A2
   MetaNetX MNXR101648 Closed in the default model.

67. MAR07580, EC 3.2.1.51
   H2O + PA6 => 6-deoxy-L-galactose + de-Fuc form of PA6  (extracellular)
   Genes: FUCA2 or FUCA1
   MetaNetX MNXR99684 Closed in the default model.

68. MAR07582, EC 3.2.1.51
   H2O + PA6 => 6-deoxy-L-galactose + de-Fuc form of PA6  (lysosome)
   Genes: FUCA2 or FUCA1
   MetaNetX MNXR99684 Closed in the default model.

69. MAR07574, EC 3.5.1.26
   de-Fuc form of PA6 + H2O => [protein]-L-asparagine + de-Fuc form of PA6 (wo peptide linkage)  (lysosome)
   Genes: AGA
   MetaNetX MNXR100045 Closed in the default model.

70. MAR07575, EC 3.2.1.96
   de-Fuc form of PA6 (wo peptide linkage) + H2O => de-Fuc, GlcNAc removed PA6 (wo peptide linkage) + N-acetylglucosamine  (lysosome)
   Genes: ENGASE
   MetaNetX MNXR97919

71. MAR07576, EC 3.4.16.5, 3.2.1.18, 3.2.1.23
   de-Fuc, GlcNAc removed PA6 (wo peptide linkage) + 2 H2O => l2n2m2mn + 2 N-acetylneuraminate  (lysosome)
   Genes: CTSA or NEU2 or NEU3 or GLB1 or NEU4 or NEU1
   MetaNetX MNXR104385

72. MAR07577, EC 3.1.6.4, 3.2.1.18, 3.2.1.23, 3.4.16.5
   2 H2O + l2n2m2mn => 2 galactose + n2m2mn  (lysosome)
   Genes: CTSA and GALNS and GLB1 and NEU1
   MetaNetX MNXR99944

73. MAR07578, EC 3.2.1.52
   2 H2O + n2m2mn => (alpha-D-mannosyl)2-beta-D-mannosyl-N-acetylglucosamine + 2 N-acetylglucosamine  (lysosome)
   Genes: HEXB or HEXD or HEXA
   MetaNetX MNXR95629

74. MAR07428, EC 3.2.1.24
   (alpha-D-mannosyl)2-beta-D-mannosyl-N-acetylglucosamine + 2 H2O => beta-1,4-mannose-N-acetylglucosamine + 2 mannose  (lysosome)
   Genes: MAN2B2 or MAN2B1 or MAN2C1
   MetaNetX MNXR96148

75. MAR07429, EC 3.2.1.25
   beta-1,4-mannose-N-acetylglucosamine + H2O => mannose + N-acetylglucosamine  (lysosome)
   Genes: MANBA
   MetaNetX MNXR96372

76. MAR07585, EC 3.5.1.26
   H2O + n2m2nmasn => [protein]-L-asparagine + n2m2nm  (lysosome)
   Genes: AGA
   MetaNetX MNXR100043

77. MAR07586
   H2O + n2m2nm => n2m2nmn + N-acetylglucosamine  (lysosome)
   Genes: ENGASE
   MetaNetX MNXR97920

78. MAR07587, EC 3.2.1.52
   3 H2O + n2m2nmn => (alpha-D-mannosyl)2-beta-D-mannosyl-N-acetylglucosamine + 3 N-acetylglucosamine  (lysosome)
   Genes: HEXB or HEXD or HEXA
   MetaNetX MNXR95627

79. MAR01532, EC 2.5.1.10
   PPi + trans,trans,cis-geranyl-geranyl-pp => dimethylallyl-PP + farnesyl-PP  (cytosol)
   Genes: GGPS1 or FDPS
   Evidence: PMID 9741684, 9054372
   MetaNetX MNXR103887 Closed in the default model.

80. Farnesyltranstransferase (Trans, Trans, Cis-Geranylgeranyl Diphosphate-Generating) (MAR11409), EC 6.3.2.17
   farnesyl-PP + isopentenyl-pPP => PPi + trans,trans,cis-geranyl-geranyl-pp  (cytosol)
   MetaNetX MNXR99666 Closed in the default model.

81. MAR07254, EC 2.5.1.87
   16 isopentenyl-pPP + trans,trans,cis-geranyl-geranyl-pp => dehydrodolichol-diphosphate + 16 PPi  (cytosol)
   Genes: DHDDS
   KEGG R05556; MetaNetX MNXR100138, MNXR109678 Closed in the default model.

82. MAR07258
   dehydrodolichol-diphosphate + H2O => dehydrodolichol-phosphate + H+ + Pi  (cytosol)
   MetaNetX MNXR97229 Closed in the default model.

83. MAR07259
   dehydrodolichol-phosphate + H2O => dehydrodolichol + Pi  (cytosol)
   MetaNetX MNXR97232 Closed in the default model.

84. MAR07260
   dehydrodolichol + H+ + NADPH => dolichol + NADP+  (cytosol)
   MetaNetX MNXR97235 Closed in the default model.

Genes: GGPS1, FDPS, DHDDS, ALG10, DOLK, DPAGT1, ALG13, ALG14, ALG1, ALG2, ALG11, DPM1, DPM2, DPM3, ALG12, ALG3, ALG9, ALG5, ALG6, ALG8, ALG10B, RPN2, DAD1, STT3A, RPN1, DDOST, TUSC3, STT3B, MOGS, GANAB, MAN1A1, MAN1C1, MAN1B1, MAN1A2, MGAT1, MAN2A1, MAN2A2, MGAT2, MGAT3, MGAT4A, MGAT4B, MGAT4C, MGAT5, FUT8, B4GALT1, B4GALT2, B4GALT5, B4GALT3, ST6GAL1, ST6GAL2, MAN2B2, MAN2B1, MAN2C1, MANBA, AGA, ENGASE, CTSA, NEU2, NEU3, GLB1, NEU4, NEU1, GALNS, HEXB, HEXD, HEXA, FUCA2, FUCA1, DOLPP1